Path2Models BMID000000141144: Betalain biosynthesis
Organism: Pseudomonas fluorescens (strain Pf0-1)
3 reactions and 2 genes.
The model assigns no subsystems; reactions are grouped by the KEGG pathway of their KEGG reaction, so a group may be only a fragment of its pathway. Arrows are two-way because the pipeline did not curate directions.

1. 1,2-Benzenediol:oxygen oxidoreductase (MNXR55970_i), EC 1.10.3.1, 1.14.18.1
   dioxygen + 2 L-tyrosine zwitterion <=> 2 L-dopa zwitterion  (intracellular)
   Genes: Pfl01_3461 or MetaCyc_GJBD_3509_MONOMER

2. L-Tyrosine,L-dopa:oxygen oxidoreductase (MNXR5622_i), EC 1.10.3.1, 1.14.18.1
   L-dopa zwitterion + dioxygen + L-tyrosine zwitterion <=> L-dopaquinone zwitterion + H2O + L-dopa zwitterion  (intracellular)
   Genes: Pfl01_3461

3. R02962 (MNXR55295_i)
   H(+) + leucodopachrome <=> L-dopaquinone zwitterion  (intracellular)

Genes: Pfl01_3461, MetaCyc_GJBD_3509_MONOMER